Lactobacillus helveticus strain KLDS1.8701 (Tjmoutinho/Lactobacillus): genome-scale metabolic model of Lactobacillus helveticus
File 1587.22.xml in the GitHub repository Tjmoutinho/Lactobacillus.

The model has 947 reactions, 1038 metabolites and 439 genes. Metabolites by compartment: cytosol 949, extracellular 89.
The model file names no subsystems; reactions are grouped by the subsystem or pathway that their identifiers have in BiGG, VMH, KEGG or MetaCyc, so a group may be only a fragment of its pathway.

Subsystems (reactions, genes):
- Reactions with no subsystem: 272, 197
- Transport: 90, 50
- Exchange and demand reactions: 90, 0
- Purine metabolism: 51, 42
- Pyrimidine metabolism: 37, 37
- Porphyrin and chlorophyll metabolism: 24, 1
- Fatty acid biosynthesis: 18, 4
- Glycolysis / Gluconeogenesis: 16, 26
- Pentose phosphate pathway: 14, 14
- Folate biosynthesis: 12, 6
- Glycine, serine and threonine metabolism: 12, 11
- Cysteine and methionine metabolism: 11, 13
- Pantothenate and CoA biosynthesis: 11, 6
- Amino sugar and nucleotide sugar metabolism: 11, 10
- Nicotinate and nicotinamide metabolism: 10, 9
- Glycerophospholipid metabolism: 9, 8
- Arginine and proline metabolism: 9, 10
- One carbon pool by folate: 9, 8
- Terpenoid backbone biosynthesis: 9, 8
- Alanine, aspartate and glutamate metabolism: 8, 8
- Galactose metabolism: 8, 10
- Pyruvate metabolism: 8, 11
- Peptidoglycan biosynthesis: 7, 4
- Lysine biosynthesis: 7, 4
- Naphthalene degradation: 7, 2
- Ubiquinone and other terpenoid-quinone biosynthesis: 7, 2
- Propanoate metabolism: 6, 9
- Tryptophan metabolism: 6, 3
- Fatty acid elongation: 6, 1
- Fructose and mannose metabolism: 6, 6
- Anthocyanin biosynthesis: 6, 1
- Pentose and glucuronate interconversions: 6, 8
- Histidine metabolism: 6, 6
- Thiamine metabolism: 6, 8
- Starch and sucrose metabolism: 5, 4
- Vitamin B6 metabolism: 5, 2
- Sphingolipid metabolism: 4, 3
- Primary bile acid biosynthesis: 4, 1
- Atrazine degradation: 4, 3
- Retinol metabolism: 4, 2
- Valine, leucine and isoleucine degradation: 4, 3
- Phenylalanine metabolism: 3, 3
- Geraniol degradation: 3, 1
- Glyoxylate and dicarboxylate metabolism: 3, 4
- Chloroalkane and chloroalkene degradation: 3, 2
- Drug metabolism - cytochrome P450: 3, 1
- Glutathione metabolism: 3, 3
- Tyrosine metabolism: 3, 2
- D-Glutamine and D-glutamate metabolism: 3, 3
- Limonene and pinene degradation: 2, 1
- Methane metabolism: 2, 4
- Taurine and hypotaurine metabolism: 2, 4
- Fatty Acid Degradation: 2, 2
- Steroid biosynthesis: 2, 1
- Riboflavin metabolism: 2, 1
- Carbon fixation in photosynthetic organisms: 2, 2
- Ether lipid metabolism: 2, 1
- superpathway of chorismate metabolism: 2, 1
- Polycyclic aromatic hydrocarbon degradation: 2, 1
- D-Alanine metabolism: 2, 2
- Carotenoid biosynthesis: 2, 2
- Glycerolipid metabolism: 2, 4
- Glycosphingolipid biosynthesis - ganglio series: 2, 2
- Benzoate degradation: 2, 2
- Zeatin biosynthesis: 2, 1
- Drug metabolism - other enzymes: 2, 3
- S-adenosyl-L-methionine cycle I: 1, 1
- (aminomethyl)phosphonate degradation: 1, 1
- beta-Alanine metabolism: 1, 1
- Phosphonate and phosphinate metabolism: 1, 1
- pyruvate fermentation to opines: 1, 1
- L-proline biosynthesis II (from arginine): 1, 3
- poly(ribitol phosphate) wall teichoic acid biosynthesis I (B. subtilis): 1, 1
- fructan biosynthesis: 1, 2
- glycerol degradation I: 1, 1
- citrate lyase activation: 1, 1
- Clavulanic acid biosynthesis: 1, 1
- Aminobenzoate degradation: 1, 1
- Synthesis and degradation of ketone bodies: 1, 1
- Phenylalanine, tyrosine and tryptophan biosynthesis: 1, 2
- succinoglycan biosynthesis: 1, 1
- Lysine degradation: 1, 0
- Flavone and flavonol biosynthesis: 1, 1
- Butanoate metabolism: 1, 1
- Streptomycin biosynthesis: 1, 2
- rubber biosynthesis: 1, 1
- Nitrogen metabolism: 1, 1
- sophoraflavanone G biosynthesis: 1, 1
- glycerol degradation V: 1, 2
- heterolactic fermentation: 1, 1
- ATP biosynthesis: 1, 5
- Citrate cycle (TCA cycle): 1, 1
- Lipopolysaccharide biosynthesis: 1, 1
- superpathway of methylglyoxal degradation: 1, 1
- lactose degradation II: 1, 1
- Cyanoamino acid metabolism: 1, 1
- Metabolism of xenobiotics by cytochrome P450: 1, 1
- Ascorbate and aldarate metabolism: 1, 1
- L-methionine salvage from L-homocysteine: 1, 2
- L-lysine biosynthesis V: 1, 1
- Styrene degradation: 1, 1
- C5-Branched dibasic acid metabolism: 1, 1
- sedoheptulose bisphosphate bypass: 1, 3
- pentose phosphate pathway (oxidative branch) I: 1, 1
- 2'-deoxymugineic acid phytosiderophore biosynthesis: 1, 1
- superpathway of pentose and pentitol degradation: 1, 1
- enterobacterial common antigen biosynthesis: 1, 0
- L-isoleucine degradation I: 1, 0
- L-leucine degradation I: 1, 0
- trehalose biosynthesis I: 1, 0

Biomass reaction GramPositiveBiomass auto biomass: 41.2914 ATP + 0.00793966 NAD + 0.00793966 NADP + 0.00793966 CoA + 0.00793966 FAD + 0.00793966 Pyridoxal phosphate + 0.00793966 S-Adenosyl-L-methionine + 0.261005 L-Glutamate + 0.00793966 Heme + 0.00793966 Mn2+ + 0.409331 Glycine + 0.00793966 Zn2+ + 0.267561 L-Alanine + 0.0424026 GTP + 0.323695 L-Lysine + 0.148326 L-Aspartate + 0.00793966 GSH + 0.00793966 Sulfate + 0.193398 L-Arginine + 0.0261242 CTP + 0.261005 L-Glutamine + 0.216753 L-Serine + 0.00793966 TPP + 0.00793966 Cu2+ + 0.113498 L-Methionine + 0.0282247 UTP + 0.00793966 Ca2+ + 0.0544956 L-Tryptophan + 0.176189 L-Phenylalanine + 41.257 H+ + 0.11104 L-Tyrosine + 0.056954 L-Cysteine + 0.00793966 Tetrahydrofolate + 0.00793966 Cl- + 0.34746 L-Leucine + 0.0169648 dATP + 0.00793966 Putrescine + 0.0819482 L-Histidine + 0.161028 L-Proline + 0.148326 L-Asparagine + 0.00793966 Co2+ + 0.307716 L-Valine + 0.186842 L-Threonine + 0.00793966 Calomide + 0.00793966 10-Formyltetrahydrofolate + 0.00793966 K+ + 0.00793966 Riboflavin + 0.00991225 dGTP + 0.00793966 Mg + 0.00793966 Spermidine + 0.270429 L-Isoleucine + 0.00793966 5-Methyltetrahydrofolate + 0.00991225 dCTP + 0.0169648 TTP + 0.00793966 Siroheme + 0.00180606 Bactoprenyl diphosphate + 0.00793966 Fe2+ + 0.00793966 fe3 + 0.00180606 tcam + 0.00793966 ACP + 0.00793966 2-Demethylmenaquinone 8 + 0.00793966 Menaquinone 8 + 0.00858713 phosphatidylethanolamine dioctadecanoyl + 0.00858713 Phosphatidylglycerol dioctadecanoyl + 0.00793966 Ubiquinone-8 + 0.00180606 Peptidoglycan polymer (n subunits) + 0.00180606 glycerol teichoic acid (n=45), linked, unsubstituted + 0.00180606 glycerol teichoic acid (n=45), linked, D-ala substituted + 0.00180606 glycerol teichoic acid (n=45), linked, glucose substituted + 0.00858713 Diisoheptadecanoylphosphatidylethanolamine + 0.00858713 Dianteisoheptadecanoylphosphatidylethanolamine + 0.00858713 Diisoheptadecanoylphosphatidylglycerol + 0.00858713 Dianteisoheptadecanoylphosphatidylglycerol + 0.00180606 Stearoyllipoteichoic acid (n=24), linked, unsubstituted + 0.00180606 Isoheptadecanoyllipoteichoic acid (n=24), linked, unsubstituted + 0.00180606 Anteisoheptadecanoyllipoteichoic acid (n=24), linked, unsubstituted + 0.00180606 Stearoyllipoteichoic acid (n=24), linked, glucose substituted + 0.00180606 Isoheptadecanoyllipoteichoic acid (n=24), linked, glucose substituted + 0.00180606 Anteisoheptadecanoyllipoteichoic acid (n=24), linked, glucose substituted + 0.00180606 Stearoyllipoteichoic acid (n=24), linked, N-acetyl-D-glucosamine + 0.00180606 Isoheptadecanoyllipoteichoic acid (n=24), linked, N-acetyl-D-glucosamine + 0.00180606 Anteisoheptadecanoyllipoteichoic acid (n=24), linked, N-acetyl-D-glucosamine + 0.00180606 Stearoyllipoteichoic acid (n=24), linked, D-alanine substituted + 0.00180606 Isoheptadecanoyllipoteichoic acid (n=24), linked, D-alanine substituted + 0.00180606 Anteisoheptadecanoyllipoteichoic acid (n=24), linked, D-alanine substituted + 0.00858713 Stearoylcardiolipin (B. subtilis) + 0.00858713 Isoheptadecanoylcardiolipin (B. subtilis) + 0.00858713 Anteisoheptadecanoylcardiolipin (B. subtilis) + Protein biosynthesis + DNA replication + RNA transcription => 45.354 H2O + 41.257 ADP + 41.2491 Phosphate + 0.1849 PPi + 0.00793966 Dimethylbenzimidazole + 0.00793966 Cobinamide + Biomass + 0.00793966 apo-ACP + 0.00722423 Peptidoglycan polymer (n-1 subunits)